Vitamin B12 metabolism in Streptococcus mutans TCI 268
Subsystem of AGORA2 Streptococcus mutans TCI 268, a genome-scale metabolic model of Streptococcus mutans TCI 268, version 2.01. It holds 13 reactions and 3 genes.

1. adenosylcobyric acid synthase (glutamine-hydrolysing) (ADCYRS), EC 6.3.5.10
   Adenosyl cobyrinate diamide + 4 ATP + 4 L-glutamine + 4 Water -> adenosyl-cobyric acid + 4 ADP + 4 L-glutamate + 4 proton + 4 hydrogenphosphate  (cytosol)
   Genes: WP_002270955.1
   MetaNetX MNXR81554

2. Cobinamide adenyltransferase (CBIAT), EC 2.5.1.17
   ATP + Cobinamide + proton <-> Adenosyl cobinamide + triphosphate(5-)  (cytosol)
   MetaNetX MNXR81868

3. Adenosyl cobinamide kinase (ADOCBIK), EC 2.7.1.156
   Adenosyl cobinamide + ATP -> Adenosyl cobinamide phosphate + ADP + proton  (cytosol)
   MetaNetX MNXR81559

4. Adenosyl cobinamide phosphate guanyltransferase (ACBIPGT), EC 2.7.1.156
   Adenosyl cobinamide phosphate + GTP + proton -> Adenosine-GDP-cobinamide + Diphosphate  (cytosol)
   MetaNetX MNXR356

5. Adenosylcobalamin 5-phosphate synthase (ADOCBLS), EC 3.1.3.73
   Adenosine-GDP-cobinamide + N1-(alpha-D-ribosyl)-5,6-dimethylbenzimidazole -> Adenosylcobalamin + GMP + proton  (cytosol)
   MetaNetX MNXR81563

6. precorrin-8X methylmutase (CPC8MM), EC 5.4.1.2
   cobalt-precorrin 8 <-> Cobyrinate  (cytosol)
   Genes: KC3_RS0104695 or WP_019317695.1
   MetaNetX MNXR82041

7. Oxygen Independent coproporphyrinogen-III oxidase (CPPPGO2), EC 1.3.99.22
   2 S-Adenosyl-L-methionine + Coproporphyrinogen III -> 2 Carbon dioxide + 2 5-Deoxyadenosine + 2 L-methionine + Protoporphyrinogen IX  (cytosol)
   MetaNetX MNXR1273

8. protoporphyrinogen oxidase (anaerobic) (PPPGO3), EC 1.3.3.4
   3 Fumarate + Protoporphyrinogen IX -> Protoporphyrin + 3 Succinate  (cytosol)
   MetaNetX MNXR69778

9. precorrin-8X methylmutase (PC8XM), EC 5.4.1.2
   proton + Precorrin 8 -> Hydrogenobyrinate  (cytosol)
   Genes: KC3_RS0104695 or WP_019317695.1
   MetaNetX MNXR83577

10. alpha-ribazole 5-phosphate phosphatase (RZ5PP), EC 3.1.3.-
   N1-(5-Phospho-alpha-D-ribosyl)-5,6-dimethylbenzimidazole + Water -> hydrogenphosphate + N1-(alpha-D-ribosyl)-5,6-dimethylbenzimidazole  (cytosol)
   MetaNetX MNXR4671

11. uroporphyrinogen methyltransferase (UPP3MT), EC 2.1.1.107
   2 S-Adenosyl-L-methionine + Uroporphyrinogen III -> 2 S-Adenosyl-L-homocysteine + dihydrosirohydrochlorin + proton  (cytosol)
   MetaNetX MNXR5286

12. sirohydrochlorin dehydrogenase (NAD) (SHCHD2), EC 1.3.1.76, 2.1.1.107
   dihydrosirohydrochlorin + Nicotinamide adenine dinucleotide -> proton + Nicotinamide adenine dinucleotide - reduced + sirohydrochlorin  (cytosol)
   MetaNetX MNXR69898

13. sirohydrochlorin ferrochelatase (SHCHF), EC 2.1.1.107, 1.3.1.76, 4.99.1.4
   Fe2+ + sirohydrochlorin -> 3 proton + Siroheme  (cytosol)
   MetaNetX MNXR69900